tetrapyrrole biosynthesis II (from glycine) in Ectocarpus
Subsystem of fwgem Ectocarpus sp6 SP, a genome-scale metabolic model of Ectocarpus. It holds 3 reactions and 5 genes.

- 2 5-aminolevulinate => H+ + 2 H2O + porphobilinogen in the cytosol. 5-Aminolevulinate hydro-lyase(adding 5-aminolevulinate and, encoded by (Ecto_sp6_S_contig14_3479_1) or (Ecto_sp6_S_contig12_2172_1) or (Ecto_sp6_S_contig47_12806_1).
- 4 porphobilinogen + H2O => preuroporphyrinogen + 4 ammonium in the cytosol. Porphobilinogen ammonia-lyase (polymerizing), encoded by Ecto_sp6_S_contig42_12086_1.
- preuroporphyrinogen => uroporphyrinogen-III + H2O in the cytosol. Hydroxymethylbilane hydro-lyase(cyclizing), encoded by Ecto_sp6_S_contig20_6266_1.